One subsystem of Variovorax_CF313_pacbio.gbk_genome_proteins_newids (pranjan77/syncom_tests), a genome-scale metabolic model of an organism or community that the file does not name: 3 reactions.
The model file names no subsystems; reactions are grouped by the subsystem or pathway that their identifiers have in BiGG, VMH, KEGG or MetaCyc, so a group may be only a fragment of its pathway.

reaction | equation | compartment | EC | gene rule | PMID
MYCTR | 2 Mycothiol (reduced) + NADP+ ⇌ H+ + Mycothiol (oxidized - dimer) + NADPH | cytosol | - | - | -
MYCTR2 | Oxidized glutathione + 2 Mycothiol (reduced) → 2 Reduced glutathione + Mycothiol (oxidized - dimer) | cytosol | - | - | -
MNXR84814 | 6 Reduced ferredoxin + 8 H+ + Sulfite → 6 Oxidized ferredoxin + 3 H2O + Hydrogen sulfide | cytosol | - | - | -

Subsystem: Redox Metabolism